Squalene and cholesterol synthesis in Streptococcus agalactiae str Gottschalk 998A
Subsystem of AGORA2 Streptococcus agalactiae str Gottschalk 998A, a genome-scale metabolic model of Streptococcus agalactiae str Gottschalk 998A, version 2.01. It holds 7 reactions and 14 genes.

1. (2E,6E)-farnesyl-diphosphate diphosphate-lyase(alpha-farnesene-forming)
   Farnesyl diphosphate ⇌ alpha-Farnesene + Diphosphate  (cytosol)
   Genes: WP_001269904.1 or SAG0215_RS116575

2. Hydroxymethylglutaryl CoA reductase (ir), EC 1.1.1.88
   2 H+ + Hydroxymethylglutaryl-CoA + 2 NADH → CoA + (R)-mevalonate + 2 NAD+  (cytosol)
   Genes: SAG0215_RS116265
   MetaNetX MNXR14942

3. Mevalonate Kinase (ATP) Cytosol
   ATP + (R)-mevalonate → (R)-5-phosphonatomevalonate(3-) + ADP + H+  (cytosol)
   Genes: (SAG0215_RS116310 or WP_000659719.1) or (SAG0215_RS112950 or WP_000164273.1)
   MetaNetX MNXR3507

4. Phosphomevalonate Kinase, Cytosol
   (R)-5-phosphonatomevalonate(3-) + ATP → (R)-5-Diphosphomevalonate + ADP  (cytosol)
   Genes: SAG0215_RS116300 or WP_000241520.1
   MetaNetX MNXR69766

5. Diphosphomevalonate Decarboxylase, Cytosol
   (R)-5-Diphosphomevalonate + ATP → ADP + CO2 + Isopentenyl diphosphate + phosphate  (cytosol)
   Genes: WP_000348826.1 or SAG0215_RS116305
   MetaNetX MNXR68753

6. Isopentenyl-Diphosphate D-Isomerase, EC 5.3.3.2
   Isopentenyl diphosphate ⇌ Dimethylallyl diphosphate  (cytosol)
   Genes: SAG0215_RS116295
   Rhea 23287; KEGG R01123; MetaNetX MNXR100796

7. Hydroxymethylglutaryl CoA synthase, EC 2.3.3.10
   CoA + H+ + Hydroxymethylglutaryl-CoA ⇌ Acetoacetyl-CoA + Acetyl-CoA + H2O  (cytosol)
   Genes: WP_001244949.1 or SAG0215_RS116260
   MetaNetX MNXR100660

Genes: WP_000348826.1, SAG0215_RS116305, WP_001269904.1, SAG0215_RS116575, SAG0215_RS116265, WP_001244949.1, SAG0215_RS116260, SAG0215_RS116295, SAG0215_RS116310, WP_000659719.1, SAG0215_RS112950, WP_000164273.1, SAG0215_RS116300, WP_000241520.1